One subsystem of YK0002 (franciscozorrilla/melanie_screen_GEMs), a genome-scale metabolic model of an organism or community that the file does not name: 4 reactions and 1 gene.
The model file names no subsystems; reactions are grouped by the subsystem or pathway that their identifiers have in BiGG, VMH, KEGG or MetaCyc, so a group may be only a fragment of its pathway.

- CoA + 4 H+ + O-Succinylbenzoyl-CoA ⇌ Succinyl-CoA + Benzoyl-CoA in the cytosol. Benzoylsuccinyl-CoA thiolase, no gene assigned.
- NAD+ + Benzyl alcohol ⇌ H+ + NADH + Benzaldehyde in the cytosol. Benzyl alcohol dehydrogenase (EC 1.1.1.90), encoded by NZ_CP030105_1_2167.
- H2O + NAD+ + Benzaldehyde → 2 H+ + NADH + Benzoate in the cytosol. Benzaldehyde dehydrogenase (EC 1.2.1.29), no gene assigned.
- ATP + CoA + 4 H+ + Benzoate → AMP + Diphosphate + Benzoyl-CoA in the cytosol. Benzoate CoA ligase (EC 6.2.1.25), no gene assigned.

Subsystem: Aromatic Compound degradation